MEint283 (joshamilton/Hamilton_acI_2017): Porphyrin and chlorophyll metabolism
Organism: an organism or community that the file does not name
4 reactions and 4 genes.
The model file names no subsystems; reactions are grouped by the subsystem or pathway that their identifiers have in BiGG, VMH, KEGG or MetaCyc, so a group may be only a fragment of its pathway.

1. (S)-4-Amino-5-oxopentanoate 4,5-aminomutase, EC 5.4.3.8
   5-Aminolevulinate ⇌ L-Glutamate1-semialdehyde  (cytosol)
   Genes: MEint283_CDS_798

2. Heme O synthase, EC 2.5.1.-
   Heme + Farnesyldiphosphate ⇌ hemeO  (cytosol)
   Genes: MEint283_CDS_776

3. L-Glutamate:tRNA(Glu) ligase (AMP-forming), EC 6.1.1.17, 6.1.1.24
   L-Glutamate + tRNA-Glu → L-Glutamyl-tRNA-Glu  (cytosol)
   Genes: MEint283_CDS_1003

4. Coproporphyrinogen:oxygen oxidoreductase(decarboxylating), EC 1.3.3.3
   CoproporphyrinogenIII ⇌ ProtoporphyrinogenIX  (cytosol)
   Genes: MEint283_CDS_1012